One subsystem of v1 (niazchebuet/mazie_CH), a genome-scale metabolic model of Zea mays: 4 reactions and 6 genes.
The model file names no subsystems; reactions are grouped by the subsystem or pathway that their identifiers have in BiGG, VMH, KEGG or MetaCyc, so a group may be only a fragment of its pathway.

1. 2-Oxoglutarate dehydrogenase complex
   NAD + CoA + 2-Ketoglutarate → H+ + NADH + CO2 + Suc-CoA  ( Bundle sheath mitochondria)
   Genes: LOC100383412 [GRMZM2G151169] or LOC100383579 [GRMZM2G142863] or LOC100383412 [GRMZM2G151169] or LOC100383847 [GRMZM2G151041] or LOC100383412 [GRMZM2G151169] or LOC100383599 [GRMZM2G073774] or LOC100383412 [GRMZM2G151169] or LOC100381818 [GRMZM2G145595] or LOC100383412 [GRMZM2G151169] or LOC100383599 [GRMZM2G152958] or LOC100383412 [GRMZM2G151169] or AC191387.3_FG009 or LOC100383579 [GRMZM2G142863] or LOC100383847 [GRMZM2G151041] or LOC100383579 [GRMZM2G142863] or LOC100383599 [GRMZM2G073774] or LOC100383579 [GRMZM2G142863] or LOC100381818 [GRMZM2G145595] or LOC100383579 [GRMZM2G142863] or LOC100383599 [GRMZM2G152958] or LOC100383579 [GRMZM2G142863] or AC191387.3_FG009 or LOC100383847 [GRMZM2G151041] or LOC100383599 [GRMZM2G073774] or LOC100383847 [GRMZM2G151041] or LOC100381818 [GRMZM2G145595] or LOC100383847 [GRMZM2G151041] or LOC100383599 [GRMZM2G152958] or LOC100383847 [GRMZM2G151041] or AC191387.3_FG009 or LOC100383599 [GRMZM2G073774] or LOC100381818 [GRMZM2G145595] or LOC100383599 [GRMZM2G073774] or LOC100383599 [GRMZM2G152958] or LOC100383599 [GRMZM2G073774] or AC191387.3_FG009 or LOC100381818 [GRMZM2G145595] or LOC100383599 [GRMZM2G152958] or LOC100381818 [GRMZM2G145595] or AC191387.3_FG009 or LOC100383599 [GRMZM2G152958] or AC191387.3_FG009

2. 2-Oxoglutarate dehydrogenase complex
   CoA + NAD + 2-Ketoglutarate → H+ + CO2 + NADH + Suc-CoA  ( Bundle sheath plastid)
   Genes: LOC100383412 [GRMZM2G151169] or LOC100383579 [GRMZM2G142863] or LOC100383412 [GRMZM2G151169] or LOC100383847 [GRMZM2G151041] or LOC100383412 [GRMZM2G151169] or LOC100383599 [GRMZM2G073774] or LOC100383412 [GRMZM2G151169] or LOC100381818 [GRMZM2G145595] or LOC100383412 [GRMZM2G151169] or LOC100383599 [GRMZM2G152958] or LOC100383412 [GRMZM2G151169] or AC191387.3_FG009 or LOC100383579 [GRMZM2G142863] or LOC100383847 [GRMZM2G151041] or LOC100383579 [GRMZM2G142863] or LOC100383599 [GRMZM2G073774] or LOC100383579 [GRMZM2G142863] or LOC100381818 [GRMZM2G145595] or LOC100383579 [GRMZM2G142863] or LOC100383599 [GRMZM2G152958] or LOC100383579 [GRMZM2G142863] or AC191387.3_FG009 or LOC100383847 [GRMZM2G151041] or LOC100383599 [GRMZM2G073774] or LOC100383847 [GRMZM2G151041] or LOC100381818 [GRMZM2G145595] or LOC100383847 [GRMZM2G151041] or LOC100383599 [GRMZM2G152958] or LOC100383847 [GRMZM2G151041] or AC191387.3_FG009 or LOC100383599 [GRMZM2G073774] or LOC100381818 [GRMZM2G145595] or LOC100383599 [GRMZM2G073774] or LOC100383599 [GRMZM2G152958] or LOC100383599 [GRMZM2G073774] or AC191387.3_FG009 or LOC100381818 [GRMZM2G145595] or LOC100383599 [GRMZM2G152958] or LOC100381818 [GRMZM2G145595] or AC191387.3_FG009 or LOC100383599 [GRMZM2G152958] or AC191387.3_FG009

3. 2-Oxoglutarate dehydrogenase complex
   NAD + CoA + 2-Ketoglutarate → H+ + NADH + CO2 + Suc-CoA  ( Mesophyll mitochondria)
   Genes: LOC100383412 [GRMZM2G151169] or LOC100383579 [GRMZM2G142863] or LOC100383412 [GRMZM2G151169] or LOC100383847 [GRMZM2G151041] or LOC100383412 [GRMZM2G151169] or LOC100383599 [GRMZM2G073774] or LOC100383412 [GRMZM2G151169] or LOC100381818 [GRMZM2G145595] or LOC100383412 [GRMZM2G151169] or LOC100383599 [GRMZM2G152958] or LOC100383412 [GRMZM2G151169] or AC191387.3_FG009 or LOC100383579 [GRMZM2G142863] or LOC100383847 [GRMZM2G151041] or LOC100383579 [GRMZM2G142863] or LOC100383599 [GRMZM2G073774] or LOC100383579 [GRMZM2G142863] or LOC100381818 [GRMZM2G145595] or LOC100383579 [GRMZM2G142863] or LOC100383599 [GRMZM2G152958] or LOC100383579 [GRMZM2G142863] or AC191387.3_FG009 or LOC100383847 [GRMZM2G151041] or LOC100383599 [GRMZM2G073774] or LOC100383847 [GRMZM2G151041] or LOC100381818 [GRMZM2G145595] or LOC100383847 [GRMZM2G151041] or LOC100383599 [GRMZM2G152958] or LOC100383847 [GRMZM2G151041] or AC191387.3_FG009 or LOC100383599 [GRMZM2G073774] or LOC100381818 [GRMZM2G145595] or LOC100383599 [GRMZM2G073774] or LOC100383599 [GRMZM2G152958] or LOC100383599 [GRMZM2G073774] or AC191387.3_FG009 or LOC100381818 [GRMZM2G145595] or LOC100383599 [GRMZM2G152958] or LOC100381818 [GRMZM2G145595] or AC191387.3_FG009 or LOC100383599 [GRMZM2G152958] or AC191387.3_FG009

4. 2-Oxoglutarate dehydrogenase complex
   NAD + CoA + 2-Ketoglutarate → NADH + CO2 + H+ + Suc-CoA  ( Mesophyll plastid)
   Genes: LOC100383412 [GRMZM2G151169] or LOC100383579 [GRMZM2G142863] or LOC100383412 [GRMZM2G151169] or LOC100383847 [GRMZM2G151041] or LOC100383412 [GRMZM2G151169] or LOC100383599 [GRMZM2G073774] or LOC100383412 [GRMZM2G151169] or LOC100381818 [GRMZM2G145595] or LOC100383412 [GRMZM2G151169] or LOC100383599 [GRMZM2G152958] or LOC100383412 [GRMZM2G151169] or AC191387.3_FG009 or LOC100383579 [GRMZM2G142863] or LOC100383847 [GRMZM2G151041] or LOC100383579 [GRMZM2G142863] or LOC100383599 [GRMZM2G073774] or LOC100383579 [GRMZM2G142863] or LOC100381818 [GRMZM2G145595] or LOC100383579 [GRMZM2G142863] or LOC100383599 [GRMZM2G152958] or LOC100383579 [GRMZM2G142863] or AC191387.3_FG009 or LOC100383847 [GRMZM2G151041] or LOC100383599 [GRMZM2G073774] or LOC100383847 [GRMZM2G151041] or LOC100381818 [GRMZM2G145595] or LOC100383847 [GRMZM2G151041] or LOC100383599 [GRMZM2G152958] or LOC100383847 [GRMZM2G151041] or AC191387.3_FG009 or LOC100383599 [GRMZM2G073774] or LOC100381818 [GRMZM2G145595] or LOC100383599 [GRMZM2G073774] or LOC100383599 [GRMZM2G152958] or LOC100383599 [GRMZM2G073774] or AC191387.3_FG009 or LOC100381818 [GRMZM2G145595] or LOC100383599 [GRMZM2G152958] or LOC100381818 [GRMZM2G145595] or AC191387.3_FG009 or LOC100383599 [GRMZM2G152958] or AC191387.3_FG009

Subsystem: superpathway of cytosolic glycolysis (plants), pyruvate dehydrogenase and TCA cycle